SRR9206388.asm1 (Gibbons-Lab/2021_microbiome_course_data): Energy Production and Conversion
Organism: an organism or community that the file does not name
7 reactions and 6 genes.
The model file names no subsystems; reactions are grouped by the subsystem or pathway that their identifiers have in BiGG, VMH, KEGG or MetaCyc, so a group may be only a fragment of its pathway.

1. Acetolactate synthase, EC 2.2.1.6
   H+ + Pyruvate + Thiamine diphosphate -> CO2 + Hydroxy ethyl Thiamin diphosphate  (cytosol)
   Genes: k141_156_83

2. FADH2 dehydrogenase (menaquinone 7 as acceptor)
   Flavin adenine dinucleotide reduced + Menaquinone 7 -> Flavin adenine dinucleotide oxidized + Menaquinol 7  (cytosol)
   Genes: k141_156_60

3. Isocitrate:NADP+ oxidoreductase (decarboxylating)
   Isocitrate + Nicotinamide adenine dinucleotide phosphate <-> H+ + Nicotinamide adenine dinucleotide phosphate - reduced + Oxalosuccinate  (cytosol)
   Genes: k141_609_303

4. Oxalosuccinate carboxy-lyase (2-oxoglutarate-forming)
   H+ + Oxalosuccinate -> 2-Oxoglutarate + CO2  (cytosol)
   Genes: k141_609_303

5. Phosphofructokinase (s7p)
   ATP + Sedoheptulose 7-phosphate -> ADP + Sedoheptulose 1,7-bisphosphate + H+  (cytosol)
   Genes: k141_609_298

6. Pyruvate:menaquinone oxidoreductase
   H2O + Menaquinone 7 + Pyruvate -> Acetate + CO2 + Menaquinol 7  (cytosol)
   Genes: k141_635_42

7. Succinate dehydrogenase dehydrogenase (menaquinone 8 as acceptor)
   Flavin adenine dinucleotide oxidized + 2 H+ + Menaquinone 7 + Succinate -> Flavin adenine dinucleotide reduced + Fumarate + Menaquinol 7  (cytosol)
   Genes: k141_408_17